One subsystem of AGORA2 Escherichia coli KTE46, a genome-scale metabolic model of Escherichia coli KTE46, version 2.01: 38 reactions and 74 genes.

1. 6-phospho-beta-glucosidase, EC 3.2.1.86
   H2O + Salicin 6-phosphate → 2-(Hydroxymethyl)phenol + D-Glucose 6-phosphate  (cytosol)
   Genes: WP_000078752.1 or WP_000110351.1 or A1S1_RS08705 or WP_000012606.1 or WP_000643256.1 or WP_001350137.1 or A1S1_RS04465 or A1S1_RS15610

2. alpha-D-Glucose 6-phosphate ketol-isomerase, EC 5.3.1.9
   D-Glucose 6-phosphate ⇌ beta-D-glucose 6-phosphate  (cytosol)
   Genes: WP_000789981.1 or A1S1_RS02845

3. beta-D-Glucose 6-phosphate ketol-isomerase, EC 5.3.1.9
   beta-D-glucose 6-phosphate ⇌ D-Fructose 6-phosphate  (cytosol)
   Genes: A1S1_RS02845 or WP_000789981.1

4. Phosphofructokinase, EC 2.7.1.11
   ATP + D-Fructose 6-phosphate → ADP + D-Fructose 1,6-bisphosphate + H+  (cytosol)
   Genes: 1182653.3.1655_23.peg or 1182653.3.4013_22.peg

5. Fructose-Bisphosphate Aldolase, EC 4.1.2.13
   D-Fructose 1,6-bisphosphate ⇌ Dihydroxyacetone phosphate + Glyceraldehyde 3-phosphate  (cytosol)
   Genes: 1182653.3.2086_4.peg or 1182653.3.2947_5.peg or 1182653.3.3550_5.peg

6. Triose-Phosphate Isomerase, EC 5.3.1.1
   Dihydroxyacetone phosphate ⇌ Glyceraldehyde 3-phosphate  (cytosol)
   Genes: 1182653.3.4016_45.peg

7. Glyceraldehyde-3-Phosphate Dehydrogenase, EC 1.2.1.12, 1.2.1.59
   Glyceraldehyde 3-phosphate + NAD+ + phosphate ⇌ 3-Phospho-D-glyceroyl phosphate + H+ + NADH  (cytosol)
   Genes: 1182653.3.1389_11.peg

8. Acylphosphatase, EC 3.6.1.7
   3-Phospho-D-glyceroyl phosphate + H2O → 3-Phospho-D-glycerate + H+ + phosphate  (cytosol)
   Genes: A1S1_RS18475

9. Phosphoglycerate Kinase, EC 2.7.2.3
   3-Phospho-D-glycerate + ATP ⇌ 3-Phospho-D-glyceroyl phosphate + ADP  (cytosol)
   Genes: 1182653.3.2948_30.peg

10. Diphosphoglyceromutase, EC 5.4.2.4
   3-Phospho-D-glyceroyl phosphate ⇌ 2,3-bisphosphonato-D-glycerate(5-) + H+  (cytosol)
   Genes: A1S1_RS13005

11. Phosphoglycerate Mutase, EC 5.4.2.1, 5.4.2.11, 5.4.2.12
   D-Glycerate 2-phosphate ⇌ 3-Phospho-D-glycerate  (cytosol)
   Genes: 1182653.3.4507_33.peg or 1182653.3.627_33.peg

12. Fructose-Bisphosphatase, EC 3.1.3.11
   D-Fructose 1,6-bisphosphate + H2O → D-Fructose 6-phosphate + phosphate  (cytosol)
   Genes: 1182653.3.2957_10.peg or 1182653.3.4022_10.peg or 1182653.3.4361_8.peg

13. Glucose-6-Phosphate Isomerase, EC 5.3.1.9
   D-Glucose 6-phosphate ⇌ D-Fructose 6-phosphate  (cytosol)
   Genes: 1182653.3.4129_27.peg

14. phosphoglucomutase, EC 5.4.2.2
   beta D-Glucose 1-phosphate ⇌ beta-D-glucose 6-phosphate  (cytosol)
   Genes: (A1S1_RS16310 or WP_000775762.1) or (WP_000775762.1 or A1S1_RS16310)

15. Phosphoglucomutase, EC 5.4.2.2, 5.4.2.5, 5.4.2.8
   D-Glucose 1-phosphate ⇌ D-Glucose 6-phosphate  (cytosol)
   Genes: (A1S1_RS19945 or WP_001295873.1) or (WP_000775762.1 or A1S1_RS16310)

16. Salicin 6 phosphate glucohydrolase, EC 3.2.1.86
   H2O + Salicin 6-phosphate → 2-(Hydroxymethyl)phenol + beta-D-glucose 6-phosphate  (cytosol)
   Genes: A1S1_RS09615 or (WP_000643256.1 or WP_000012606.1 or A1S1_RS04465 or WP_001350137.1 or A1S1_RS15610 or A1S1_RS08705 or WP_000078752.1 or WP_000110351.1) or (A1S1_RS08705 or WP_000078752.1 or WP_000110351.1 or WP_001350137.1 or A1S1_RS15610 or A1S1_RS04465 or WP_000643256.1 or WP_000012606.1)

17. Arbutin 6-phosphate glucohydrolase, EC 3.2.1.86
   Arbutin 6-phosphate + H2O → D-Glucose 6-phosphate + Hydroquinone  (cytosol)
   Genes: WP_000643256.1 or WP_000012606.1 or A1S1_RS04465 or WP_001350137.1 or A1S1_RS15610 or A1S1_RS08705 or WP_000078752.1 or WP_000110351.1

18. Arbutin 6-phosphate glucohydrolase, EC 3.2.1.86
   Arbutin 6-phosphate + H2O → beta-D-glucose 6-phosphate + Hydroquinone  (cytosol)
   Genes: A1S1_RS09615 or (WP_000643256.1 or WP_000012606.1 or WP_001350137.1 or A1S1_RS04465 or A1S1_RS15610 or A1S1_RS08705 or WP_000078752.1 or WP_000110351.1) or (WP_001350137.1 or A1S1_RS04465 or A1S1_RS15610 or WP_000643256.1 or WP_000012606.1 or A1S1_RS08705 or WP_000110351.1 or WP_000078752.1)

19. alpha-D-Hexose 1-phosphate 1,6-phosphomutase
   alpha-D-Hexose 1-phosphate ⇌ alpha-D-Hexose 6-phosphate  (cytosol)
   Genes: A1S1_RS16310 or WP_000775762.1

20. alcohol dehydrogenase (ethanol), EC 1.1.1.1, 1.1.1.71
   Ethanol + NAD+ ⇌ Acetaldehyde + H+ + NADH  (cytosol)
   Genes: (WP_000737370.1 or A1S1_RS05125 or A1S1_RS21440 or WP_001442090.1 or A1S1_RS01550 or A1S1_RS15835 or A1S1_RS20005 or A1S1_RS16685 or WP_001058802.1 or WP_000234747.1) or (A1S1_RS05125 or WP_000737370.1 or A1S1_RS15835 or WP_001442090.1 or A1S1_RS01550 or A1S1_RS21440 or A1S1_RS16685 or A1S1_RS20005 or WP_001058802.1 or WP_000234747.1)

21. Aldehyde Dehydrogenase (Acetaldehyde, NAD), EC 1.2.1.3, 1.2.1.5
   Acetaldehyde + H2O + NAD+ → Acetate + 2 H+ + NADH  (cytosol)
   Genes: WP_000183974.1 or WP_000115925.1 or WP_001075694.1 or WP_001065568.1 or WP_000153502.1

22. Acetyl Coenzyme A Synthetase, EC 6.2.1.1
   Acetate + ATP + CoA → Acetyl-CoA + AMP + Diphosphate  (cytosol)
   Genes: WP_000078206.1 or A1S1_RS02585

23. pyruvate dehydrogenase (dihydrolipoamide) reversible, EC 2.3.1.12
   S-Acetyldihydrolipoamide + CoA ⇌ Acetyl-CoA + dihydrolipoamide  (cytosol)
   Genes: A1S1_RS00445

24. pyruvate dehydrogenase (dihydrolipoamide dehydrogenase), EC 1.8.1.4
   dihydrolipoamide + NAD+ → H+ + lipoamide + NADH  (cytosol)
   Genes: A1S1_RS00440 or A1S1_RS02700 or A1S1_RS00440 or A1S1_RS21555

25. aldehyde dehydrogenase D glyceraldehyde NAD
   D-Glyceraldehyde + H2O + NAD+ → D-glycerate + 2 H+ + NADH  (cytosol)
   Genes: WP_000115925.1 or WP_000183974.1 or WP_001075694.1 or WP_001065568.1 or WP_000153502.1

26. 6-phospho-beta-glucosidase, EC 3.2.1.86
   6-Phospho-beta-D-glucosyl-(1,4)-D-glucose + H2O → D-Glucose 6-phosphate + D-glucose  (cytosol)
   Genes: (WP_000110351.1 or WP_000078752.1 or A1S1_RS08705 or WP_001350137.1 or A1S1_RS15610 or A1S1_RS04465 or WP_000012606.1 or WP_000643256.1) or (WP_001350137.1 or A1S1_RS04465 or A1S1_RS15610 or WP_000012606.1 or WP_000643256.1 or WP_000110351.1 or WP_000078752.1 or A1S1_RS08705)

27. aldose 1-epimerase (glucose), reversible, EC 5.1.3.3
   beta D-glucose ⇌ D-glucose  (cytosol)
   Genes: (WP_001167545.1 or A1S1_RS19705) or (A1S1_RS19690 or WP_000999476.1)

28. Hexokinase (D-Glucose:ATP), EC 2.7.1.1, 2.7.1.2
   ATP + D-glucose → ADP + D-Glucose 6-phosphate + H+  (cytosol)
   Genes: WP_000170355.1 or A1S1_RS11430

29. Enolase, EC 4.2.1.11
   D-Glycerate 2-phosphate ⇌ H2O + Phosphoenolpyruvate  (cytosol)
   Genes: 1182653.3.2799_3.peg

30. Pyruvate Kinase, EC 2.7.1.40
   ADP + H+ + Phosphoenolpyruvate → ATP + Pyruvate  (cytosol)
   Genes: 1182653.3.1608_36.peg or 1182653.3.1787_36.peg

31. L-Lactate Dehydrogenase, EC 1.1.1.27
   L-lactate + NAD+ ⇌ H+ + NADH + Pyruvate  (cytosol)
   Genes: A1S1_RS05045 or A1S1_RS05045

32. phosphoenolpyruvate synthase, EC 2.7.9.2
   ATP + H2O + Pyruvate → AMP + 2 H+ + Phosphoenolpyruvate + phosphate  (cytosol)
   Genes: A1S1_RS14940 or WP_000069357.1

33. fructose-1-phosphate kinase, EC 2.7.1.56
   ATP + D-Fructose 1-phosphate → ADP + D-Fructose 1,6-bisphosphate + H+  (cytosol)
   Genes: (unknown gene and (A1S1_RS12430 or WP_000091263.1)) or (A1S1_RS19700 or WP_000053414.1)

34. Glucose-1-phosphatase, irreversible
   D-Glucose 1-phosphate + H2O → D-glucose + phosphate  (cytosol)
   Genes: A1S1_RS18040

35. glucose-1-phosphate adenylyltransferase, EC 2.7.7.27
   ATP + D-Glucose 1-phosphate + H+ → ADP alpha-D-glucoside(2-) + Diphosphate  (cytosol)
   Genes: unknown gene and (WP_000253975.1 or A1S1_RS05950)

36. ATPD-glucose 6-phosphotransferase, EC 2.7.1.1
   ATP + beta D-glucose → ADP + beta-D-glucose 6-phosphate + H+  (cytosol)
   Genes: WP_000170355.1 or A1S1_RS11430

37. 3-Phospho-D-erythronate hydro-lyase
   3-Phospho-D-erythronate ⇌ H2O + Phosphoenol-4-deoxy-3-tetrulosonate  (cytosol)
   Genes: WP_001255590.1 or A1S1_RS11960

38. Phosphofructokinase, EC 2.7.1.11
   ATP + D-Tagatose 6-phosphate → ADP + H+ + D-Tagatose 1,6-biphosphate  (cytosol)
   Genes: (unknown gene and (WP_000091263.1 or A1S1_RS12430)) or A1S1_RS03445 or (WP_000053414.1 or A1S1_RS19700)

Genes: WP_000078752.1, WP_000110351.1, A1S1_RS08705, WP_000012606.1, WP_000643256.1, WP_001350137.1, A1S1_RS04465, A1S1_RS15610, A1S1_RS09615, WP_000078206.1, A1S1_RS02585, A1S1_RS18475, A1S1_RS16310, WP_000775762.1, WP_000737370.1, A1S1_RS05125, A1S1_RS21440, WP_001442090.1, A1S1_RS01550, A1S1_RS15835, A1S1_RS20005, A1S1_RS16685, WP_001058802.1, WP_000234747.1, WP_000183974.1, WP_000115925.1, WP_001075694.1, WP_001065568.1, WP_000153502.1, A1S1_RS13005, 1182653.3.2799_3.peg, 1182653.3.2086_4.peg, 1182653.3.2947_5.peg, 1182653.3.3550_5.peg, 1182653.3.2957_10.peg, 1182653.3.4022_10.peg, 1182653.3.4361_8.peg, A1S1_RS12430, WP_000091263.1, A1S1_RS19700, WP_000053414.1, A1S1_RS18040, WP_000789981.1, A1S1_RS02845, WP_001167545.1, A1S1_RS19705, A1S1_RS19690, WP_000999476.1, 1182653.3.1389_11.peg, WP_000253975.1, A1S1_RS05950, WP_000170355.1, A1S1_RS11430, A1S1_RS05045, A1S1_RS00445, A1S1_RS00440, A1S1_RS02700, A1S1_RS21555, WP_001255590.1, A1S1_RS11960, 1182653.3.1655_23.peg, 1182653.3.4013_22.peg, A1S1_RS03445, 1182653.3.4129_27.peg, 1182653.3.2948_30.peg, 1182653.3.4507_33.peg, 1182653.3.627_33.peg, A1S1_RS19945, WP_001295873.1, A1S1_RS14940, WP_000069357.1, 1182653.3.1608_36.peg, 1182653.3.1787_36.peg, 1182653.3.4016_45.peg

Subsystem: Glycolysis/gluconeogenesis